Methionine and cysteine metabolism in Micrococcus luteus NCTC 2665
Subsystem of AGORA 1.03 Micrococcus luteus NCTC 2665, a genome-scale metabolic model of Micrococcus luteus NCTC 2665. It holds 20 reactions and 21 genes.

1. Methyltransferase
   5 Methyltetrahydropteroyltri L glutamate + S-Adenosyl-L-homocysteine + H+ <-> S-Adenosyl-L-methionine + Tetrahydropteroyltri L glutamate  (cytosol)
   Genes: g.1629.peg.1036

2. Adenosylhomocysteinase
   S-Adenosyl-L-homocysteine + H2O <-> Adenosine + L-homocysteine  (cytosol)
   Genes: g.1629.peg.1815

3. O-Acetyl-L-homoserine acetate-lyase
   O-Acetyl-L-homoserine + Reduced thioredoxin + thiosulfate(2-) <-> acetate + H+ + L-homocysteine + Sulfite + Oxidized thioredoxin  (cytosol)
   Genes: 465515.4.peg.2013 or 465515.4.peg.211 or 465515.4.peg.573

4. cysteine synthase (Thiosulfate)
   O-Acetyl-L-serine + Reduced thioredoxin + thiosulfate(2-) <-> acetate + L-cysteine + H+ + Sulfite + Oxidized thioredoxin  (cytosol)
   Genes: 465515.4.peg.905

5. Cysteine Desulfhydrase, EC 4.4.1.1, 4.4.1.28, 4.4.1.8
   L-cysteine + H2O -> Hydrogen sulfide + Ammonium + pyruvate  (cytosol)
   Genes: g.1629.peg.1494 or g.1629.peg.755 or g.1629.peg.1490

6. O-acetylhomoserine (thiol)-lyase, EC 2.5.1.49
   O-Acetyl-L-homoserine + Hydrogen sulfide -> acetate + H+ + L-homocysteine  (cytosol)
   Genes: 465515.4.peg.2013 or 465515.4.peg.211 or 465515.4.peg.573

7. Cystathionine Beta-Synthase, EC 4.2.1.22
   L-homocysteine + L-serine -> L-cystathionine + H2O  (cytosol)
   Genes: 465515.4.peg.1698

8. Cystathionine G-Lyase, EC 4.4.1.1
   L-cystathionine + H2O -> 2-Oxobutanoate + L-cysteine + Ammonium  (cytosol)
   Genes: g.1629.peg.1494 or g.1629.peg.1490 or g.1629.peg.755

9. Methionine Synthase, EC 2.1.1.13
   5-Methyltetrahydrofolate + L-homocysteine -> H+ + L-methionine + 5,6,7,8-Tetrahydrofolate  (cytosol)
   Genes: unknown gene

10. Methionine Adenosyltransferase, EC 2.5.1.6
   ATP + H2O + L-methionine -> S-Adenosyl-L-methionine + phosphate + Diphosphate  (cytosol)
   Genes: g.1629.peg.423

11. 5 methyltetrahydropteroyltriglutamate homocysteine S methyltransferase
   5 Methyltetrahydropteroyltri L glutamate + L-homocysteine -> L-methionine + Tetrahydropteroyltri L glutamate  (cytosol)
   Genes: 465515.4.peg.2010

12. cysteine synthase, EC 2.5.1.47, 2.5.1.65
   O-Acetyl-L-serine + Hydrogen sulfide -> acetate + L-cysteine + H+  (cytosol)
   Genes: 465515.4.peg.905

13. O-succinylhomoserine lyase (H2S), irreversible, EC 2.5.1.-, 2.5.1.48
   Hydrogen sulfide + O-Succinyl-L-homoserine -> H+ + L-homocysteine + Succinate  (cytosol)
   Genes: g.1629.peg.1508 or g.1629.peg.1840 or g.1629.peg.1194

14. homoserine O-trans-acetylase, EC 2.3.1.31
   Acetyl-CoA + L-homoserine <-> O-Acetyl-L-homoserine + CoA  (cytosol)
   Genes: 465515.4.peg.574

15. 3-Mercaptolactate:NAD+ Oxidoreductase
   3-Mercaptolactate + NAD+ <-> H+ + 3-mercaptopyruvate + NADH  (cytosol)
   Genes: g.1629.peg.1684

16. 3-Mercaptopyruvate Sulfurtransferase, EC 2.8.1.2
   hydrogen cyanide + 3-mercaptopyruvate -> H+ + pyruvate + thiocyanate  (cytosol)
   Genes: g.1629.peg.1922

17. RE3009C
   Phosphoadenosine phosphosulfate + Reduced thioredoxin -> 2 H+ + adenosine 3,5-bismonophosphate(4-) + Sulfite + Oxidized thioredoxin  (cytosol)
   Genes: g.1629.peg.2147 and g.1629.peg.2147

18. S-ribosylhomocysteine cleavage enzyme, EC 4.4.1.21
   S-Ribosyl-L-homocysteine -> 4,5-dihydroxy-2,3-pentanedione + L-homocysteine  (cytosol)

19. Serine acetyltransferase (EC 2.3.1.30)
   Acetyl-CoA + L-serine -> O-Acetyl-L-serine + CoA  (cytosol)
   Genes: 465515.4.peg.904

20. L-Serine Ammonia-Lyase Ec:4.3.1.17
   L-serine -> Ammonium + pyruvate  (cytosol)
   Genes: g.1629.peg.1214 and g.1629.peg.1214

Genes: g.1629.peg.1036, g.1629.peg.1815, 465515.4.peg.2013, 465515.4.peg.211, 465515.4.peg.573, g.1629.peg.1494, g.1629.peg.755, g.1629.peg.1490, 465515.4.peg.905, 465515.4.peg.1698, 465515.4.peg.574, g.1629.peg.1684, g.1629.peg.1922, g.1629.peg.423, 465515.4.peg.2010, g.1629.peg.2147, 465515.4.peg.904, g.1629.peg.1508, g.1629.peg.1840, g.1629.peg.1194, g.1629.peg.1214